One subsystem of KBase model GCF_000164675.2, a genome-scale metabolic model of Streptococcus parasanguinis ATCC 15912: 3 reactions and 6 genes.
The model file names no subsystems; reactions are grouped by the subsystem or pathway that their identifiers have in BiGG, VMH, KEGG or MetaCyc, so a group may be only a fragment of its pathway.

1. glycerol:NAD+ 2-oxidoreductase, EC 1.1.1.6
   NAD + Glycerol <-> NADH + H+ + Glycerone  (cytosol)
   Genes: HMPREF0833_RS08615

2. ATP:glycerol 3-phosphotransferase, EC 2.7.1.30
   ATP + Glycerol <-> ADP + H+ + Glycerol-3-phosphate  (cytosol)
   Genes: glpK

3. Glycerol:NAD+ oxidoreductase, EC 1.1.1.-, 1.1.1.1, 1.1.1.21
   NAD + Glycerol <-> NADH + H+ + D-Glyceraldehyde  (cytosol)
   Genes: adhE and HMPREF0833_RS04980 and HMPREF0833_RS05755 and adhP

Subsystem: Glycerolipid metabolism